One subsystem of AGORA2 Escherichia coli O111 H11 str CFSAN001630, a genome-scale metabolic model of Escherichia coli O111 H11 str CFSAN001630, version 2.01: 1137 reactions (part 1 of 6).

- 1,5-Diaminopentane [extracellular space] <=> 1,5-Diaminopentane [periplasm]. 1,5-Diaminopentane diffusion extracellular to periplasm, no gene assigned.
- 1,5-Diaminopentane [cytosol] + H+ [periplasm] + L-lysine [periplasm] <=> 1,5-Diaminopentane [periplasm] + H+ [cytosol] + L-lysine [cytosol]. Lysine/Cadaverine antiporter, periplasmatic, no gene assigned.
- H+ [periplasm] + L-lysine [periplasm] <=> H+ [cytosol] + L-lysine [cytosol]. L-lysine reversible transport via proton symport, periplasmatic, no gene assigned.
- H+ [periplasm] + L-lysine [cytosol] => H+ [cytosol] + L-lysine [periplasm]. L-lysine transport out via proton antiport (cytoplasm to extracellular), periplasmatic, no gene assigned.
- L-lysine [extracellular space] <=> L-lysine [periplasm]. L-lysine diffusion extracellular to periplasm, no gene assigned.
- 1,5-Diaminopentane [cytosol] => 1,5-Diaminopentane [periplasm]. 1,5-Diaminopentane (cadaverine) export, periplasmatic, no gene assigned.
- 1-hydroxy S-ibuprofen-glucuronide [extracellular space] <=> 1-hydroxy S-ibuprofen-glucuronide [periplasm]. 1-hydroxy S-ibuprofen-glucuronide diffusion extracellular to periplasm, no gene assigned.
- 1-hydroxy S-ibuprofen-glucuronide [periplasm] + H+ [periplasm] => 1-hydroxy S-ibuprofen-glucuronide [cytosol] + H+ [cytosol]. Glucuronate transport in via proton symport (in),1-hydroxy S-ibuprofen-glucuronide, periplasmatic, no gene assigned.
- 1-hydroxy S-ibuprofen [cytosol] => 1-hydroxy S-ibuprofen [periplasm]. beta-glucuronidase reaction product export,1-hydroxy S-ibuprofen, periplasmatic, no gene assigned.
- 1-hydroxy S-ibuprofen [extracellular space] <=> 1-hydroxy S-ibuprofen [periplasm]. 1-hydroxy S-ibuprofen diffusion extracellular to periplasm, no gene assigned.
- 1-OH-midazolam-glucuronide [extracellular space] <=> 1-OH-midazolam-glucuronide [periplasm]. 1-OH-midazolam-glucuronide diffusion extracellular to periplasm, no gene assigned.
- 1-OH-midazolam-glucuronide [periplasm] + H+ [periplasm] => 1-OH-midazolam-glucuronide [cytosol] + H+ [cytosol]. Glucuronate transport in via proton symport 1-OH-midazolam-glucuronide, periplasmatic, no gene assigned.
- 1-OH-midazolam [cytosol] => 1-OH-midazolam [periplasm]. beta-glucuronidase reaction product export 1-OH-midazolam, periplasmatic, no gene assigned.
- 1-OH-midazolam [extracellular space] <=> 1-OH-midazolam [periplasm]. 1-OH-midazolam diffusion extracellular to periplasm, no gene assigned.
- 2-Dehydro-3-deoxy-D-gluconate [extracellular space] <=> 2-Dehydro-3-deoxy-D-gluconate [periplasm]. 2-Dehydro-3-deoxy-D-gluconate diffusion extracellular to periplasm, no gene assigned.
- 2-Dehydro-3-deoxy-D-gluconate [periplasm] + H+ [periplasm] <=> 2-Dehydro-3-deoxy-D-gluconate [cytosol] + H+ [cytosol]. 2-dehydro-3-deoxy-D-gluconate transport via proton symport, reversible, periplasmatic, no gene assigned.
- 2-Demethylmenaquinone 8 [extracellular space] <=> 2-Demethylmenaquinone 8 [periplasm]. 2-Demethylmenaquinone 8 diffusion extracellular to periplasm, no gene assigned.
- 2-Demethylmenaquinone 8 [periplasm] + ATP [cytosol] + H2O [cytosol] => 2-Demethylmenaquinone 8 [cytosol] + ADP [cytosol] + H+ [cytosol] + phosphate [cytosol]. 2-Demethylmenaquinone 8 uptake via ABC transporter, periplasmatic, no gene assigned.
- 2-hydroxy-atorvastatin-acyl-glucuronide [extracellular space] <=> 2-hydroxy-atorvastatin-acyl-glucuronide [periplasm]. 2-hydroxy-atorvastatin-acyl-glucuronide diffusion extracellular to periplasm, no gene assigned.
- 2-hydroxy-atorvastatin-acyl-glucuronide [periplasm] + H+ [periplasm] => 2-hydroxy-atorvastatin-acyl-glucuronide [cytosol] + H+ [cytosol]. Glucuronate transport in via proton symport 2-hydroxy-atorvastatin-acyl-glucuronide, periplasmatic, no gene assigned.
- 2-hydroxy-atorvastatin-acid / ortho-hydroxy-atorvastatin acid [cytosol] => 2-hydroxy-atorvastatin-acid / ortho-hydroxy-atorvastatin acid [periplasm]. beta-glucuronidase reaction product export 2-hydroxy-atorvastatin-acid / ortho-hydroxy-atorvastatin acid, periplasmatic, no gene assigned.
- 2-hydroxy-atorvastatin-acid / ortho-hydroxy-atorvastatin acid [extracellular space] <=> 2-hydroxy-atorvastatin-acid / ortho-hydroxy-atorvastatin acid [periplasm]. 2-hydroxy-atorvastatin-acid / ortho-hydroxy-atorvastatin acid diffusion extracellular to periplasm, no gene assigned.
- 2-hydroxy-atorvastatin-lactone-glucuronide [extracellular space] <=> 2-hydroxy-atorvastatin-lactone-glucuronide [periplasm]. 2-hydroxy-atorvastatin-lactone-glucuronide diffusion extracellular to periplasm, no gene assigned.
- 2-hydroxy-atorvastatin-lactone-glucuronide [periplasm] + H+ [periplasm] => 2-hydroxy-atorvastatin-lactone-glucuronide [cytosol] + H+ [cytosol]. Glucuronate transport in via proton symport 2-hydroxy-atorvastatin-lactone-glucuronide, periplasmatic, no gene assigned.
- 2-hydroxy-atorvastatin-lactone / ortho-hydroxy-atorvastatin lactone [cytosol] => 2-hydroxy-atorvastatin-lactone / ortho-hydroxy-atorvastatin lactone [periplasm]. beta-glucuronidase reaction product export 2-hydroxy-atorvastatin-lactone / ortho-hydroxy-atorvastatin lactone, periplasmatic, no gene assigned.
- 2-hydroxy-atorvastatin-lactone / ortho-hydroxy-atorvastatin lactone [extracellular space] <=> 2-hydroxy-atorvastatin-lactone / ortho-hydroxy-atorvastatin lactone [periplasm]. 2-hydroxy-atorvastatin-lactone / ortho-hydroxy-atorvastatin lactone diffusion extracellular to periplasm, no gene assigned.
- 2-hydroxy S-ibuprofen-glucuronide [extracellular space] <=> 2-hydroxy S-ibuprofen-glucuronide [periplasm]. 2-hydroxy S-ibuprofen-glucuronide diffusion extracellular to periplasm, no gene assigned.
- 2-hydroxy S-ibuprofen-glucuronide [periplasm] + H+ [periplasm] => 2-hydroxy S-ibuprofen-glucuronide [cytosol] + H+ [cytosol]. Glucuronate transport in via proton symport (in),2-hydroxy S-ibuprofen-glucuronide, periplasmatic, no gene assigned.
- 2-hydroxy-S-ibuprofen [cytosol] => 2-hydroxy-S-ibuprofen [periplasm]. beta-glucuronidase reaction product export,2-hydroxy-S-ibuprofen, periplasmatic, no gene assigned.
- 2-hydroxy-S-ibuprofen [extracellular space] <=> 2-hydroxy-S-ibuprofen [periplasm]. 2-hydroxy-S-ibuprofen diffusion extracellular to periplasm, no gene assigned.
- 2-Oxobutanoate [extracellular space] <=> 2-Oxobutanoate [periplasm]. 2-Oxobutanoate diffusion extracellular to periplasm, no gene assigned.
- 2-Oxobutanoate [periplasm] + H+ [periplasm] <=> 2-Oxobutanoate [cytosol] + H+ [cytosol]. 2-Oxobutanoate transport via proton symport, reversible, periplasmatic, no gene assigned.
- 2-Hydroxy Carbamazepine Glucuronide [extracellular space] <=> 2-Hydroxy Carbamazepine Glucuronide [periplasm]. 2-Hydroxy Carbamazepine Glucuronide diffusion extracellular to periplasm, no gene assigned.
- 2-Hydroxy Carbamazepine Glucuronide [periplasm] + H+ [periplasm] => 2-Hydroxy Carbamazepine Glucuronide [cytosol] + H+ [cytosol]. Glucuronate transport in via proton symport 2-Hydroxy Carbamazepine Glucuronide, periplasmatic, no gene assigned.
- 2-Hydroxycarbamazepine [cytosol] => 2-Hydroxycarbamazepine [periplasm]. beta-glucuronidase reaction product export 2-Hydroxycarbamazepine, periplasmatic, no gene assigned.
- 2-Hydroxycarbamazepine [extracellular space] <=> 2-Hydroxycarbamazepine [periplasm]. 2-Hydroxycarbamazepine diffusion extracellular to periplasm, no gene assigned.
- 2-Hydroxymetronidazole Glucuronide [extracellular space] <=> 2-Hydroxymetronidazole Glucuronide [periplasm]. 2-Hydroxymetronidazole Glucuronide diffusion extracellular to periplasm, no gene assigned.
- 2-Hydroxymetronidazole Glucuronide [periplasm] + H+ [periplasm] => 2-Hydroxymetronidazole Glucuronide [cytosol] + H+ [cytosol]. Glucuronate transport in via proton symport 2-Hydroxymetronidazole Glucuronide, periplasmatic, no gene assigned.
- 2-Hydroxymetronidazole [cytosol] => 2-Hydroxymetronidazole [periplasm]. beta-glucuronidase reaction product export 2-Hydroxymetronidazole, periplasmatic, no gene assigned.
- 2-Hydroxymetronidazole [extracellular space] <=> 2-Hydroxymetronidazole [periplasm]. 2-Hydroxymetronidazole diffusion extracellular to periplasm, no gene assigned.
- (3,4-dihydroxyphenyl)acetate [extracellular space] <=> (3,4-dihydroxyphenyl)acetate [periplasm]. (3,4-dihydroxyphenyl)acetate diffusion extracellular to periplasm, no gene assigned.
- (3,4-dihydroxyphenyl)acetate [periplasm] + H+ [periplasm] <=> (3,4-dihydroxyphenyl)acetate [cytosol] + H+ [cytosol]. (3,4-dihydroxyphenyl)acetate transport in via proton symport reversible, periplasmatic, no gene assigned.
- L-dopa [extracellular space] <=> L-dopa [periplasm]. L-dopa diffusion extracellular to periplasm, no gene assigned.
- L-dopa [periplasm] + Dopamine [cytosol] <=> L-dopa [cytosol] + Dopamine [periplasm]. L-Dopa/Dopamine antiport, periplasmatic, no gene assigned.
- Dopamine [extracellular space] <=> Dopamine [periplasm]. Dopamine diffusion extracellular to periplasm, no gene assigned.
- 3-hydroxy S-ibuprofen-glucuronide [extracellular space] <=> 3-hydroxy S-ibuprofen-glucuronide [periplasm]. 3-hydroxy S-ibuprofen-glucuronide diffusion extracellular to periplasm, no gene assigned.
- 3-hydroxy S-ibuprofen-glucuronide [periplasm] + H+ [periplasm] => 3-hydroxy S-ibuprofen-glucuronide [cytosol] + H+ [cytosol]. Glucuronate transport in via proton symport (in),3-hydroxy S-ibuprofen-glucuronide, periplasmatic, no gene assigned.
- 3-hydroxy S-ibuprofen [cytosol] => 3-hydroxy S-ibuprofen [periplasm]. beta-glucuronidase reaction product export,3-hydroxy S-ibuprofen, periplasmatic, no gene assigned.
- 3-hydroxy S-ibuprofen [extracellular space] <=> 3-hydroxy S-ibuprofen [periplasm]. 3-hydroxy S-ibuprofen diffusion extracellular to periplasm, no gene assigned.
- 3-methoxy-acetaminophen [cytosol] => 3-methoxy-acetaminophen [periplasm]. beta-glucuronidase reaction product export 3-methoxy-acetaminophen, periplasmatic, no gene assigned.
- 3-methoxy-acetaminophen [extracellular space] <=> 3-methoxy-acetaminophen [periplasm]. 3-methoxy-acetaminophen diffusion extracellular to periplasm, no gene assigned.
- 3-Hydroxy Carbamazepine Glucuronide [extracellular space] <=> 3-Hydroxy Carbamazepine Glucuronide [periplasm]. 3-Hydroxy Carbamazepine Glucuronide diffusion extracellular to periplasm, no gene assigned.
- 3-Hydroxy Carbamazepine Glucuronide [periplasm] + H+ [periplasm] => 3-Hydroxy Carbamazepine Glucuronide [cytosol] + H+ [cytosol]. Glucuronate transport in via proton symport 3-Hydroxy Carbamazepine Glucuronide, periplasmatic, no gene assigned.
- 3-Hydroxycarbamazepine [cytosol] => 3-Hydroxycarbamazepine [periplasm]. beta-glucuronidase reaction product export 3-Hydroxycarbamazepine, periplasmatic, no gene assigned.
- 3-Hydroxycarbamazepine [extracellular space] <=> 3-Hydroxycarbamazepine [periplasm]. 3-Hydroxycarbamazepine diffusion extracellular to periplasm, no gene assigned.
- 3-Hydroxydesloratadine Glucuronide [extracellular space] <=> 3-Hydroxydesloratadine Glucuronide [periplasm]. 3-Hydroxydesloratadine Glucuronide diffusion extracellular to periplasm, no gene assigned.
- 3-Hydroxydesloratadine Glucuronide [periplasm] + H+ [periplasm] => 3-Hydroxydesloratadine Glucuronide [cytosol] + H+ [cytosol]. Glucuronate transport in via proton symport 3-Hydroxydesloratadine Glucuronide, periplasmatic, no gene assigned.
- 3-Hydroxydesloratadine [cytosol] => 3-Hydroxydesloratadine [periplasm]. beta-glucuronidase reaction product export 3-Hydroxydesloratadine, periplasmatic, no gene assigned.
- 3-Hydroxydesloratadine [extracellular space] <=> 3-Hydroxydesloratadine [periplasm]. 3-Hydroxydesloratadine diffusion extracellular to periplasm, no gene assigned.
- 3-Hydroxy N-Desethylamiodarone Glucuronide (3-Hydroxy_MDEA_Glc) (M15) [extracellular space] <=> 3-Hydroxy N-Desethylamiodarone Glucuronide (3-Hydroxy_MDEA_Glc) (M15) [periplasm]. 3-Hydroxy N-Desethylamiodarone Glucuronide (3-Hydroxy_MDEA_Glc) (M15) diffusion extracellular to periplasm, no gene assigned.
- 3-Hydroxy N-Desethylamiodarone Glucuronide (3-Hydroxy_MDEA_Glc) (M15) [periplasm] + H+ [periplasm] => 3-Hydroxy N-Desethylamiodarone Glucuronide (3-Hydroxy_MDEA_Glc) (M15) [cytosol] + H+ [cytosol]. Glucuronate transport in via proton symport 3-Hydroxy N-Desethylamiodarone Glucuronide (3-Hydroxy_MDEA_Glc) (M15), periplasmatic, no gene assigned.
- 3-Hydroxy N-Desethylamiodarone (3-Hydroxy_MDEA) (M8) [cytosol] => 3-Hydroxy N-Desethylamiodarone (3-Hydroxy_MDEA) (M8) [periplasm]. beta-glucuronidase reaction product export 3-Hydroxy N-Desethylamiodarone (3-Hydroxy_MDEA) (M8), periplasmatic, no gene assigned.
- 3-Hydroxy N-Desethylamiodarone (3-Hydroxy_MDEA) (M8) [extracellular space] <=> 3-Hydroxy N-Desethylamiodarone (3-Hydroxy_MDEA) (M8) [periplasm]. 3-Hydroxy N-Desethylamiodarone (3-Hydroxy_MDEA) (M8) diffusion extracellular to periplasm, no gene assigned.
- 3-Hydroxymorphinan O-Glucuronide [extracellular space] <=> 3-Hydroxymorphinan O-Glucuronide [periplasm]. 3-Hydroxymorphinan O-Glucuronide diffusion extracellular to periplasm, no gene assigned.
- 3-Hydroxymorphinan O-Glucuronide [periplasm] + H+ [periplasm] => 3-Hydroxymorphinan O-Glucuronide [cytosol] + H+ [cytosol]. Glucuronate transport in via proton symport 3-Hydroxymorphinan O-Glucuronide, periplasmatic, no gene assigned.
- 3-Hydroxymorphinan [cytosol] => 3-Hydroxymorphinan [periplasm]. beta-glucuronidase reaction product export 3-Hydroxymorphinan, periplasmatic, no gene assigned.
- 3-Hydroxymorphinan [extracellular space] <=> 3-Hydroxymorphinan [periplasm]. 3-Hydroxymorphinan diffusion extracellular to periplasm, no gene assigned.
- 4-Aminobutanoate [extracellular space] <=> 4-Aminobutanoate [periplasm]. 4-Aminobutanoate diffusion extracellular to periplasm, no gene assigned.
- 4-Aminobutanoate [periplasm] + H+ [periplasm] => 4-Aminobutanoate [cytosol] + H+ [cytosol]. 4-aminobutyrate reversible transport in via proton symport, irreversible, periplasmatic, no gene assigned.
- 4-Aminobutanoate [cytosol] + L-glutamate [periplasm] <=> 4-Aminobutanoate [periplasm] + L-glutamate [cytosol]. 4-aminobutyrate/glutamate antiport, periplasmatic, no gene assigned.
- 4-Aminobenzoate [extracellular space] <=> 4-Aminobenzoate [periplasm]. 4-Aminobenzoate diffusion extracellular to periplasm, no gene assigned.
- 4-Aminobenzoate [periplasm] + H+ [periplasm] => 4-Aminobenzoate [cytosol] + H+ [cytosol]. 4-aminobenzoic acid transport via proton symport, periplasmatic, no gene assigned.
- 4-Dehydroxytempol 1-O-Glucuronide [extracellular space] <=> 4-Dehydroxytempol 1-O-Glucuronide [periplasm]. 4-Dehydroxytempol 1-O-Glucuronide diffusion extracellular to periplasm, no gene assigned.
- 4-Dehydroxytempol 1-O-Glucuronide [periplasm] + H+ [periplasm] => 4-Dehydroxytempol 1-O-Glucuronide [cytosol] + H+ [cytosol]. Glucuronate transport in via proton symport 4-Dehydroxytempol 1-O-Glucuronide, periplasmatic, no gene assigned.
- 4-Dehydroxytempol [cytosol] => 4-Dehydroxytempol [periplasm]. beta-glucuronidase reaction product export 4-Dehydroxytempol, periplasmatic, no gene assigned.
- 4-Dehydroxytempol [extracellular space] <=> 4-Dehydroxytempol [periplasm]. 4-Dehydroxytempol diffusion extracellular to periplasm, no gene assigned.
- 4-OH-midazolam-glucuronide [extracellular space] <=> 4-OH-midazolam-glucuronide [periplasm]. 4-OH-midazolam-glucuronide diffusion extracellular to periplasm, no gene assigned.
- 4-OH-midazolam-glucuronide [periplasm] + H+ [periplasm] => 4-OH-midazolam-glucuronide [cytosol] + H+ [cytosol]. Glucuronate transport in via proton symport 4-OH-midazolam-glucuronide, periplasmatic, no gene assigned.
- 4-OH-midazolam [cytosol] => 4-OH-midazolam [periplasm]. beta-glucuronidase reaction product export 4-OH-midazolam, periplasmatic, no gene assigned.
- 4-OH-midazolam [extracellular space] <=> 4-OH-midazolam [periplasm]. 4-OH-midazolam diffusion extracellular to periplasm, no gene assigned.
- 4-Hydroxydiclofenac Glucuronide [extracellular space] <=> 4-Hydroxydiclofenac Glucuronide [periplasm]. 4-Hydroxydiclofenac Glucuronide diffusion extracellular to periplasm, no gene assigned.
- 4-Hydroxydiclofenac Glucuronide [periplasm] + H+ [periplasm] => 4-Hydroxydiclofenac Glucuronide [cytosol] + H+ [cytosol]. Glucuronate transport in via proton symport 4-Hydroxydiclofenac Glucuronide, periplasmatic, no gene assigned.
- 4-Hydroxydiclofenac [cytosol] => 4-Hydroxydiclofenac [periplasm]. beta-glucuronidase reaction product export 4-Hydroxydiclofenac, periplasmatic, no gene assigned.
- 4-Hydroxydiclofenac [extracellular space] <=> 4-Hydroxydiclofenac [periplasm]. 4-Hydroxydiclofenac diffusion extracellular to periplasm, no gene assigned.
- 4-Hydroxybenzyl Ketoprofen Glucuronide [extracellular space] <=> 4-Hydroxybenzyl Ketoprofen Glucuronide [periplasm]. 4-Hydroxybenzyl Ketoprofen Glucuronide diffusion extracellular to periplasm, no gene assigned.
- 4-Hydroxybenzyl Ketoprofen Glucuronide [periplasm] + H+ [periplasm] => 4-Hydroxybenzyl Ketoprofen Glucuronide [cytosol] + H+ [cytosol]. Glucuronate transport in via proton symport 4-Hydroxybenzyl Ketoprofen Glucuronide, periplasmatic, no gene assigned.
- 4-Hydroxybenzyl Ketoprofen [cytosol] => 4-Hydroxybenzyl Ketoprofen [periplasm]. beta-glucuronidase reaction product export 4-Hydroxybenzyl Ketoprofen, periplasmatic, no gene assigned.
- 4-Hydroxybenzyl Ketoprofen [extracellular space] <=> 4-Hydroxybenzyl Ketoprofen [periplasm]. 4-Hydroxybenzyl Ketoprofen diffusion extracellular to periplasm, no gene assigned.
- 4-Hydroxy Levamisole Glucuronide [extracellular space] <=> 4-Hydroxy Levamisole Glucuronide [periplasm]. 4-Hydroxy Levamisole Glucuronide diffusion extracellular to periplasm, no gene assigned.
- 4-Hydroxy Levamisole Glucuronide [periplasm] + H+ [periplasm] => 4-Hydroxy Levamisole Glucuronide [cytosol] + H+ [cytosol]. Glucuronate transport in via proton symport 4-Hydroxy Levamisole Glucuronide, periplasmatic, no gene assigned.
- 4-Hydroxy Levamisole (M1) [cytosol] => 4-Hydroxy Levamisole (M1) [periplasm]. beta-glucuronidase reaction product export 4-Hydroxy Levamisole (M1), periplasmatic, no gene assigned.
- 4-Hydroxy Levamisole (M1) [extracellular space] <=> 4-Hydroxy Levamisole (M1) [periplasm]. 4-Hydroxy Levamisole (M1) diffusion extracellular to periplasm, no gene assigned.
- 4-Hydroxymethamphetamine Glucuronide [extracellular space] <=> 4-Hydroxymethamphetamine Glucuronide [periplasm]. 4-Hydroxymethamphetamine Glucuronide diffusion extracellular to periplasm, no gene assigned.
- 4-Hydroxymethamphetamine Glucuronide [periplasm] + H+ [periplasm] => 4-Hydroxymethamphetamine Glucuronide [cytosol] + H+ [cytosol]. Glucuronate transport in via proton symport 4-Hydroxymethamphetamine Glucuronide, periplasmatic, no gene assigned.
- 4-Hydroxymethamphetamine [cytosol] => 4-Hydroxymethamphetamine [periplasm]. beta-glucuronidase reaction product export 4-Hydroxymethamphetamine, periplasmatic, no gene assigned.
- 4-Hydroxymethamphetamine [extracellular space] <=> 4-Hydroxymethamphetamine [periplasm]. 4-Hydroxymethamphetamine diffusion extracellular to periplasm, no gene assigned.
- 4-Hydroxypropranolol Glucuronide [extracellular space] <=> 4-Hydroxypropranolol Glucuronide [periplasm]. 4-Hydroxypropranolol Glucuronide diffusion extracellular to periplasm, no gene assigned.
- 4-Hydroxypropranolol Glucuronide [periplasm] + H+ [periplasm] => 4-Hydroxypropranolol Glucuronide [cytosol] + H+ [cytosol]. Glucuronate transport in via proton symport 4-Hydroxypropranolol Glucuronide, periplasmatic, no gene assigned.
- 4-Hydroxypropanolol [cytosol] => 4-Hydroxypropanolol [periplasm]. beta-glucuronidase reaction product export 4-Hydroxypropanolol, periplasmatic, no gene assigned.
- 4-Hydroxypropanolol [extracellular space] <=> 4-Hydroxypropanolol [periplasm]. 4-Hydroxypropanolol diffusion extracellular to periplasm, no gene assigned.
- 4-Hydroxy Triazolam Glucuronide [extracellular space] <=> 4-Hydroxy Triazolam Glucuronide [periplasm]. 4-Hydroxy Triazolam Glucuronide diffusion extracellular to periplasm, no gene assigned.
- 4-Hydroxy Triazolam Glucuronide [periplasm] + H+ [periplasm] => 4-Hydroxy Triazolam Glucuronide [cytosol] + H+ [cytosol]. Glucuronate transport in via proton symport 4-Hydroxy Triazolam Glucuronide, periplasmatic, no gene assigned.
- 4-Hydroxytriazolam [cytosol] => 4-Hydroxytriazolam [periplasm]. beta-glucuronidase reaction product export 4-Hydroxytriazolam, periplasmatic, no gene assigned.
- 4-Hydroxytriazolam [extracellular space] <=> 4-Hydroxytriazolam [periplasm]. 4-Hydroxytriazolam diffusion extracellular to periplasm, no gene assigned.
- 4-Hydroxyvoriconazole Glucuronide [extracellular space] <=> 4-Hydroxyvoriconazole Glucuronide [periplasm]. 4-Hydroxyvoriconazole Glucuronide diffusion extracellular to periplasm, no gene assigned.
- 4-Hydroxyvoriconazole Glucuronide [periplasm] + H+ [periplasm] => 4-Hydroxyvoriconazole Glucuronide [cytosol] + H+ [cytosol]. Glucuronate transport in via proton symport 4-Hydroxyvoriconazole Glucuronide, periplasmatic, no gene assigned.
- 4-Hydroxyvoriconazole [cytosol] => 4-Hydroxyvoriconazole [periplasm]. beta-glucuronidase reaction product export 4-Hydroxyvoriconazole, periplasmatic, no gene assigned.
- 4-Hydroxyvoriconazole [extracellular space] <=> 4-Hydroxyvoriconazole [periplasm]. 4-Hydroxyvoriconazole diffusion extracellular to periplasm, no gene assigned.
- 5-Aminosalicylic Acid (Mesalamine) [extracellular space] <=> 5-Aminosalicylic Acid (Mesalamine) [periplasm]. 5-aminosalicylic acid (Mesalamine) diffusion extracellular to periplasm, no gene assigned.
- 5-Aminosalicylic Acid (Mesalamine) [periplasm] <=> 5-Aminosalicylic Acid (Mesalamine) [cytosol]. 5-aminosalicylic acid permease, periplasmatic, no gene assigned.
- 5-Fluorouracil [extracellular space] <=> 5-Fluorouracil [periplasm]. 5-Fluorouracil diffusion extracellular to periplasm, no gene assigned.
- 5-Fluorouracil [periplasm] <=> 5-Fluorouracil [cytosol]. 5-Fluorouracil transport via Faciliated Diffusion, periplasmatic, no gene assigned.
- 5-Methyltetrahydrofolate [extracellular space] <=> 5-Methyltetrahydrofolate [periplasm]. 5-Methyltetrahydrofolate diffusion extracellular to periplasm, no gene assigned.
- 5-hydroxy-fluvastatin-glucuronide [extracellular space] <=> 5-hydroxy-fluvastatin-glucuronide [periplasm]. 5-hydroxy-fluvastatin-glucuronide diffusion extracellular to periplasm, no gene assigned.
- 5-hydroxy-fluvastatin-glucuronide [periplasm] + H+ [periplasm] => 5-hydroxy-fluvastatin-glucuronide [cytosol] + H+ [cytosol]. Glucuronate transport in via proton symport 5-hydroxy-fluvastatin-glucuronide, periplasmatic, no gene assigned.
- 5-hydroxy-fluvastatin [cytosol] => 5-hydroxy-fluvastatin [periplasm]. beta-glucuronidase reaction product export 5-hydroxy-fluvastatin, periplasmatic, no gene assigned.
- 5-hydroxy-fluvastatin [extracellular space] <=> 5-hydroxy-fluvastatin [periplasm]. 5-hydroxy-fluvastatin diffusion extracellular to periplasm, no gene assigned.
- 5-Hydroxy-Sulfapyridine-O-Glucuronide [extracellular space] <=> 5-Hydroxy-Sulfapyridine-O-Glucuronide [periplasm]. 5-Hydroxy-Sulfapyridine-O-Glucuronide diffusion extracellular to periplasm, no gene assigned.
- 5-Hydroxy-Sulfapyridine-O-Glucuronide [periplasm] + H+ [periplasm] => 5-Hydroxy-Sulfapyridine-O-Glucuronide [cytosol] + H+ [cytosol]. Glucuronate transport in via proton symport 5-Hydroxy-Sulfapyridine-O-Glucuronide, periplasmatic, no gene assigned.
- 5-Hydroxy-Sulfapyridine [cytosol] => 5-Hydroxy-Sulfapyridine [periplasm]. beta-glucuronidase reaction product export 5-Hydroxy-Sulfapyridine, periplasmatic, no gene assigned.
- 5-Hydroxy-Sulfapyridine [extracellular space] <=> 5-Hydroxy-Sulfapyridine [periplasm]. 5-Hydroxy-Sulfapyridine diffusion extracellular to periplasm, no gene assigned.
- 6-beta-OH-gliclazide-glucuronide [extracellular space] <=> 6-beta-OH-gliclazide-glucuronide [periplasm]. 6-beta-OH-gliclazide-glucuronide diffusion extracellular to periplasm, no gene assigned.
- 6-beta-OH-gliclazide-glucuronide [periplasm] + H+ [periplasm] => 6-beta-OH-gliclazide-glucuronide [cytosol] + H+ [cytosol]. Glucuronate transport in via proton symport 6-beta-OH-gliclazide-glucuronide, periplasmatic, no gene assigned.
- 6-beta-OH-gliclazide [cytosol] => 6-beta-OH-gliclazide [periplasm]. beta-glucuronidase reaction product export 6-beta-OH-gliclazide, periplasmatic, no gene assigned.
- 6-beta-OH-gliclazide [extracellular space] <=> 6-beta-OH-gliclazide [periplasm]. 6-beta-OH-gliclazide diffusion extracellular to periplasm, no gene assigned.
- 6-hydroxy-fluvastatin-glucuronide [extracellular space] <=> 6-hydroxy-fluvastatin-glucuronide [periplasm]. 6-hydroxy-fluvastatin-glucuronide diffusion extracellular to periplasm, no gene assigned.
- 6-hydroxy-fluvastatin-glucuronide [periplasm] + H+ [periplasm] => 6-hydroxy-fluvastatin-glucuronide [cytosol] + H+ [cytosol]. Glucuronate transport in via proton symport 6-hydroxy-fluvastatin-glucuronide, periplasmatic, no gene assigned.
- 6-hydroxy-fluvastatin [cytosol] => 6-hydroxy-fluvastatin [periplasm]. beta-glucuronidase reaction product export 6-hydroxy-fluvastatin, periplasmatic, no gene assigned.
- 6-hydroxy-fluvastatin [extracellular space] <=> 6-hydroxy-fluvastatin [periplasm]. 6-hydroxy-fluvastatin diffusion extracellular to periplasm, no gene assigned.
- 7-Aminoclonazepam [extracellular space] <=> 7-Aminoclonazepam [periplasm]. 7-Aminoclonazepam diffusion extracellular to periplasm, no gene assigned.
- 7-beta-OH-gliclazide-glucuronide [extracellular space] <=> 7-beta-OH-gliclazide-glucuronide [periplasm]. 7-beta-OH-gliclazide-glucuronide diffusion extracellular to periplasm, no gene assigned.
- 7-beta-OH-gliclazide-glucuronide [periplasm] + H+ [periplasm] => 7-beta-OH-gliclazide-glucuronide [cytosol] + H+ [cytosol]. Glucuronate transport in via proton symport (in),7-beta-OH-gliclazide-glucuronide, periplasmatic, no gene assigned.
- 7-beta-OH-gliclazide [cytosol] => 7-beta-OH-gliclazide [periplasm]. beta-glucuronidase reaction product export,7-beta-OH-gliclazide, periplasmatic, no gene assigned.
- 7-beta-OH-gliclazide [extracellular space] <=> 7-beta-OH-gliclazide [periplasm]. 7-beta-OH-gliclazide diffusion extracellular to periplasm, no gene assigned.
- 7-Dehydrochenodeoxycholate [extracellular space] <=> 7-Dehydrochenodeoxycholate [periplasm]. 7-Dehydrochenodeoxycholate diffusion extracellular to periplasm, no gene assigned.
- 3alpha,12alpha-Dihydroxy-7-oxo-5beta-cholanate [extracellular space] <=> 3alpha,12alpha-Dihydroxy-7-oxo-5beta-cholanate [periplasm]. 3alpha,12alpha-Dihydroxy-7-oxo-5beta-cholanate diffusion extracellular to periplasm, no gene assigned.
- 3alpha,12alpha-Dihydroxy-7-oxo-5beta-cholanate [periplasm] + H+ [periplasm] <=> 3alpha,12alpha-Dihydroxy-7-oxo-5beta-cholanate [cytosol] + H+ [cytosol]. Bile acid transport, 7-Dehydrocholate, periplasmatic, no gene assigned.
- 7-hydroxy-Efavirenz Glucuronide [extracellular space] <=> 7-hydroxy-Efavirenz Glucuronide [periplasm]. 7-hydroxy-Efavirenz Glucuronide diffusion extracellular to periplasm, no gene assigned.
- 7-hydroxy-Efavirenz Glucuronide [periplasm] + H+ [periplasm] => 7-hydroxy-Efavirenz Glucuronide [cytosol] + H+ [cytosol]. Glucuronate transport in via proton symport 7-hydroxy-Efavirenz Glucuronide, periplasmatic, no gene assigned.
- 7-hydroxy-Efavirenz [cytosol] => 7-hydroxy-Efavirenz [periplasm]. beta-glucuronidase reaction product export 7-hydroxy-Efavirenz, periplasmatic, no gene assigned.
- 7-hydroxy-Efavirenz [extracellular space] <=> 7-hydroxy-Efavirenz [periplasm]. 7-hydroxy-Efavirenz diffusion extracellular to periplasm, no gene assigned.
- 8,14-Dihydroxyefavirenz Glucuronide [extracellular space] <=> 8,14-Dihydroxyefavirenz Glucuronide [periplasm]. 8,14-Dihydroxyefavirenz Glucuronide diffusion extracellular to periplasm, no gene assigned.
- 8,14-Dihydroxyefavirenz Glucuronide [periplasm] + H+ [periplasm] => 8,14-Dihydroxyefavirenz Glucuronide [cytosol] + H+ [cytosol]. Glucuronate transport in via proton symport 8 14-Dihydroxyefavirenz Glucuronide, periplasmatic, no gene assigned.
- 8,14-Dihydroxyefavirenz [cytosol] => 8,14-Dihydroxyefavirenz [periplasm]. beta-glucuronidase reaction product export 8 14-Dihydroxyefavirenz, periplasmatic, no gene assigned.
- 8,14-Dihydroxyefavirenz [extracellular space] <=> 8,14-Dihydroxyefavirenz [periplasm]. 8,14-Dihydroxyefavirenz diffusion extracellular to periplasm, no gene assigned.
- 8-hydroxy-Efavirenz Glucuronide [extracellular space] <=> 8-hydroxy-Efavirenz Glucuronide [periplasm]. 8-hydroxy-Efavirenz Glucuronide diffusion extracellular to periplasm, no gene assigned.
- 8-hydroxy-Efavirenz Glucuronide [periplasm] + H+ [periplasm] => 8-hydroxy-Efavirenz Glucuronide [cytosol] + H+ [cytosol]. Glucuronate transport in via proton symport 8-hydroxy-Efavirenz Glucuronide, periplasmatic, no gene assigned.
- 8-hydroxy-Efavirenz [cytosol] => 8-hydroxy-Efavirenz [periplasm]. beta-glucuronidase reaction product export 8-hydroxy-Efavirenz, periplasmatic, no gene assigned.
- 8-hydroxy-Efavirenz [extracellular space] <=> 8-hydroxy-Efavirenz [periplasm]. 8-hydroxy-Efavirenz diffusion extracellular to periplasm, no gene assigned.
- N-Acetyl-5-Aminosalicylic Acid [cytosol] <=> N-Acetyl-5-Aminosalicylic Acid [periplasm]. N-Acetyl-5-Aminosalicylic Acid permease, periplasmatic, no gene assigned.
- N-Acetyl-5-Aminosalicylic Acid [extracellular space] <=> N-Acetyl-5-Aminosalicylic Acid [periplasm]. N-Acetyl-5-Aminosalicylic Acid diffusion extracellular to periplasm, no gene assigned.
- Acetaldehyde [extracellular space] <=> Acetaldehyde [periplasm]. acetaldehyde diffusion extracellular to periplasm, no gene assigned.
- Acetaldehyde [periplasm] <=> Acetaldehyde [cytosol]. Acetaldehyde Reversible Transport, periplasmatic, no gene assigned.
- N-acetyl-D-glucosamine [extracellular space] <=> N-acetyl-D-glucosamine [periplasm]. N-acetyl-D-glucosamine diffusion extracellular to periplasm, no gene assigned.
- N-acetyl-D-glucosamine [periplasm] + Phosphoenolpyruvate [cytosol] => N-acetyl-D-glucosamine 6-phosphate(2-) [cytosol] + Pyruvate [cytosol]. N-Acetyl-D-glucosamine transport via PEP:Pyr PTS, periplasmatic, no gene assigned.
- N-Acetylisoniazid [cytosol] <=> N-Acetylisoniazid [periplasm]. N-Acetylisoniazid permease, periplasmatic, no gene assigned.
- N-Acetylisoniazid [extracellular space] <=> N-Acetylisoniazid [periplasm]. N-Acetylisoniazid diffusion extracellular to periplasm, no gene assigned.
- Acetaminophen glucuronide [extracellular space] <=> Acetaminophen glucuronide [periplasm]. Acetaminophen glucuronide diffusion extracellular to periplasm, no gene assigned.
- Acetaminophen glucuronide [periplasm] + H+ [periplasm] => Acetaminophen glucuronide [cytosol] + H+ [cytosol]. Glucuronate transport in via proton symport Acetaminophen glucuronide, periplasmatic, no gene assigned.
- Acetaminophen Glucuronide [extracellular space] <=> Acetaminophen Glucuronide [periplasm]. Acetaminophen Glucuronide diffusion extracellular to periplasm, no gene assigned.
- Acetaminophen Glucuronide [periplasm] + H+ [periplasm] => Acetaminophen Glucuronide [cytosol] + H+ [cytosol]. Glucuronate transport in via proton symport Acetaminophen Glucuronide, periplasmatic, no gene assigned.
- acetaminophen/ paracetamol [cytosol] => acetaminophen/ paracetamol [periplasm]. beta-glucuronidase reaction product export Acetaminophen, periplasmatic, no gene assigned.
- acetaminophen/ paracetamol [extracellular space] <=> acetaminophen/ paracetamol [periplasm]. acetaminophen/ paracetamol diffusion extracellular to periplasm, no gene assigned.
- Acetyl 4-Aminobenzoylglycine Glucuronide [extracellular space] <=> Acetyl 4-Aminobenzoylglycine Glucuronide [periplasm]. Acetyl 4-Aminobenzoylglycine Glucuronide diffusion extracellular to periplasm, no gene assigned.
- Acetyl 4-Aminobenzoylglycine Glucuronide [periplasm] + H+ [periplasm] => Acetyl 4-Aminobenzoylglycine Glucuronide [cytosol] + H+ [cytosol]. Glucuronate transport in via proton symport Acetyl 4-Aminobenzoylglycine Glucuronide, periplasmatic, no gene assigned.
- Acetyl 4-Aminobenzoylglycine [cytosol] => Acetyl 4-Aminobenzoylglycine [periplasm]. beta-glucuronidase reaction product export Acetyl 4-Aminobenzoylglycine, periplasmatic, no gene assigned.
- Acetyl 4-Aminobenzoylglycine [extracellular space] <=> Acetyl 4-Aminobenzoylglycine [periplasm]. Acetyl 4-Aminobenzoylglycine diffusion extracellular to periplasm, no gene assigned.
- Acetate [extracellular space] <=> Acetate [periplasm]. acetate diffusion extracellular to periplasm, no gene assigned.
- Acetate [periplasm] <=> Acetate [cytosol]. acetate transporter, periplasmatic, no gene assigned.
- Adenosine [extracellular space] <=> Adenosine [periplasm]. Adenosine diffusion extracellular to periplasm, no gene assigned.
- Adenosine [periplasm] + H+ [periplasm] <=> Adenosine [cytosol] + H+ [cytosol]. Adenosine Transport Cnt3, periplasmatic, no gene assigned.
- Adenosylcobalamin [extracellular space] <=> Adenosylcobalamin [periplasm]. Adenosylcobalamin diffusion extracellular to periplasm, no gene assigned.
- Adenosylcobalamin [periplasm] + ATP [cytosol] + H2O [cytosol] => Adenosylcobalamin [cytosol] + ADP [cytosol] + H+ [cytosol] + phosphate [cytosol]. Adenosylcobalamin transport via ABC system, periplasmatic, no gene assigned.
- Adenosylcobalamin [cytosol] => Adenosylcobalamin [periplasm]. Release of B12 by SIMPle Diffusion, periplasmatic, no gene assigned.
- 2-Oxoglutarate [extracellular space] <=> 2-Oxoglutarate [periplasm]. 2-Oxoglutarate diffusion extracellular to periplasm, no gene assigned.
- 2-Oxoglutarate [periplasm] + H+ [periplasm] <=> 2-Oxoglutarate [cytosol] + H+ [cytosol]. 2-oxoglutarate reversible transport via symport, periplasmatic, no gene assigned.

Subsystem: Transport, periplasmatic